Transport, extracellular in an organism or community that the file does not name
Subsystem of bin29.mdl (vicru93/Community-scale-metabolic-modelling-in-AD), a genome-scale metabolic model of an organism or community that the file does not name. It holds 11 reactions and 2 genes.
The model file names no subsystems; reactions are grouped by the subsystem or pathway that their identifiers have in BiGG, VMH, KEGG or MetaCyc, so a group may be only a fragment of its pathway.

reaction | equation | compartment | EC | gene rule | PMID
L-valine transport in via proton symport | H+ [extracellular space] + L-Valine [extracellular space] <=> H+ [cytosol] + L-Valine [cytosol] | several | - | bin29_SPAdes_re-assembly_contigs.fa_assembly.RAST.CDS.1750_mRNA and bin29_SPAdes_re-assembly_contigs.fa_assembly.RAST.CDS.1750 | -
pyruvate reversible transport via proton symport | Pyruvate [extracellular space] + H+ [extracellular space] <=> Pyruvate [cytosol] + H+ [cytosol] | several | - | - | -
H2Ot5 | H2O [extracellular space] <=> H2O [cytosol] | several | - | - | -
Ammonia transport via diffusion | NH3 [extracellular space] <=> NH3 [cytosol] | several | - | - | -
O2 transport via diffusion | O2 [extracellular space] => O2 [cytosol] | several | - | - | -
Methanol diffusion | Methanol [extracellular space] <=> Methanol [cytosol] | several | - | - | -
ethanol transport via diffusion (extracellular to periplasm) | Ethanol [cytosol] <=> Ethanol [extracellular space] | several | - | - | -
sulfite transport via diffusion (extracellular to periplasm) | Sulfite [cytosol] <=> Sulfite [extracellular space] | several | - | - | -
Thiamine transporter | H+ [extracellular space] + Thiamin [extracellular space] => H+ [cytosol] + Thiamin [cytosol] | several | - | - | -
GABA-specific permease | H+ [extracellular space] + 5-Aminolevulinate [extracellular space] => H+ [cytosol] + 5-Aminolevulinate [cytosol] | several | - | - | -
NADP transporter | NADP [extracellular space] => NADP [cytosol] | several | - | - | -